AGORA2 Bacillus subtilis subsp subtilis 6051 HGW: Fructose and mannose metabolism
Organism: Bacillus subtilis subsp subtilis 6051 HGW
11 reactions and 13 genes.

- D-Fructose 1-phosphate <=> Dihydroxyacetone phosphate + D-Glyceraldehyde in the cytosol. D-Fructose 1-Phosphate D-Glyceraldehyde-3-Phosphate-Lyase (EC 4.1.2.13), encoded by BSU6051_RS19175. Rhea 30854; KEGG R02568; MetaNetX MNXR99460.
- L-Rhamnulose 1-phosphate <=> Dihydroxyacetone phosphate + (S)-lactaldehyde in the cytosol. Rhamnulose-1-phosphate aldolase (EC 4.1.2.19), encoded by BSU6051_RS16180 and BSU6051_RS16180. MetaNetX MNXR84117.
- ATP + D-Mannose => ADP + H+ + D-Mannose 6-phosphate in the cytosol. Hexokinase (D-Mannose:ATP) (EC 2.7.1.1, 2.7.1.7), no gene assigned. Rhea 11031; KEGG R01326; MetaNetX MNXR95795.
- D-Mannose 6-phosphate <=> D-Fructose 6-phosphate in the cytosol. Mannose-6-Phosphate Isomerase (EC 5.3.1.8), encoded by BSU6051_RS18515 or BSU6051_RS06445 or BSU6051_RS13740 or BSU6051_RS03235. KEGG R01819; MetaNetX MNXR101382.
- D-Mannitol 1-phosphate + NAD+ <=> D-Fructose 6-phosphate + H+ + NADH in the cytosol. mannitol-1-phosphate 5-dehydrogenase (EC 1.1.1.17), encoded by BSU6051_RS02245. MetaNetX MNXR83262.
- H2O + mannotriose (beta-1,4) <=> D-Galactose + Melibiose in the cytosol. Alpha-galactosidase (EC 3.2.1.22), encoded by BSU6051_RS15600 or BSU6051_RS03935. MetaNetX MNXR79744.
- L-Rhamnose <=> L-Rhamnulose in the cytosol. L-rhamnose isomerase (EC 5.3.1.14), encoded by BSU6051_RS16160. MetaNetX MNXR4630.
- ATP + L-Rhamnulose => ADP + H+ + L-Rhamnulose 1-phosphate in the cytosol. rhamnulokinase (EC 2.7.1.5), encoded by BSU6051_RS16170. MetaNetX MNXR4631.
- NAD+ + D-glucitol => D-Fructose + H+ + NADH in the cytosol. D-Sorbitol Dehydrogenase (D-Fructose Producing) (EC 1.1.1.14, 1.1.1.15), encoded by BSU6051_RS03430. KEGG R00875; MetaNetX MNXR104283.
- ATP + D-Fructose => ADP + D-Fructose 6-phosphate + H+ in the cytosol. Hexokinase (D-Fructose:ATP) (EC 2.7.1.1, 2.7.1.4), no gene assigned. KEGG R00867; MetaNetX MNXR100614.
- D-glucose <=> D-Fructose in the cytosol. xylose isomerase (EC 5.3.1.5), encoded by BSU6051_RS09280. MetaNetX MNXR93649.